# Cardiolipin Biosynthesis CL(20:4(5Z,8Z,11Z,14Z)/14:0/16:1(9Z)/20:3(11Z,14Z,17Z)) (SMP0229195)

Organism: Homo sapiens
Category: Metabolite Pathway / Metabolic

## Summary
Cardiolipin (CL) is an important component of the inner mitochondrial membrane where it constitutes about 20% of the total lipid composition. It is essential for the optimal function of numerous enzymes that are involved in mitochondrial energy metabolism (Wikipedia). Cardiolipin biosynthesis occurs mainly in the mitochondria, but there also exists an alternative synthesis route for CDP-diacylglycerol that takes place in the endoplasmic reticulum. This second route may supplement this pathway. All membrane-localized enzymes are coloured dark green in the image. First, dihydroxyacetone phosphate (or glycerone phosphate) from glycolysis is used by the cytosolic enzyme glycerol-3-phosphate dehydrogenase [NAD(+)] to synthesize sn-glycerol 3-phosphate. Second, the mitochondrial outer membrane enzyme glycerol-3-phosphate acyltransferase esterifies an acyl-group to the sn-1 position of sn-glycerol 3-phosphate to form 1-acyl-sn-glycerol 3-phosphate (lysophosphatidic acid or LPA). Third, the enzyme 1-acyl-sn-glycerol-3-phosphate acyltransferase converts LPA into phosphatidic acid (PA or 1,2-diacyl-sn-glycerol 3-phosphate) by esterifying an acyl-group to the sn-2 position of the glycerol backbone. PA is then transferred to the inner mitochondrial membrane to continue cardiolipin synthesis. Fourth, magnesium-dependent phosphatidate cytidylyltransferase catalyzes the conversion of PA into CDP-diacylglycerol. Fifth, CDP-diacylglycerol--glycerol-3-phosphate 3-phosphatidyltransferase synthesizes phosphatidylglycerophosphate (PGP). Sixth, phosphatidylglycerophosphatase and protein-tyrosine phosphatase dephosphorylates PGP to form phosphatidylglycerol (PG). Last, cardiolipin synthase catalyzes the synthesis of cardiolipin by transferring a phosphatidyl group from a second CDP-diacylglycerol to PG. It requires a divalent metal cation cofactor.

## Reactions among these elements
1. Dihydroxyacetone phosphate + NADH => Glycerol 3-phosphate + NAD; catalysed by Glycerol-3-phosphate dehydrogenase [NAD(+)], cytoplasmic (GPD1)
2. Arachidonyl-CoA + Glycerol 3-phosphate => Coenzyme A + LysoPA(20:4(5Z,8Z,11Z,14Z)/0:0); catalysed by Glycerol-3-phosphate acyltransferase (GPAM)

## Proteins
Glycerol-3-phosphate dehydrogenase [NAD(+)], cytoplasmic (GPD1, P21695); 1-Acyl-sn-glycerol-3-phosphate acyltransferase epsilon (AGPAT5, Q9NUQ2); Phosphatidate cytidylyltransferase 2 (CDS2, O95674); CDP-diacylglycerol--glycerol-3-phosphate 3-phosphatidyltransferase, mitochondrial (PGS1, Q32NB8); Phosphatidylglycerophosphatase and protein-tyrosine phosphatase 1 (PTPMT1, Q8WUK0); Cardiolipin synthase (CRLS1, Q9UJA2); Glycerol-3-phosphate acyltransferase

## Genes in the diagram
GPAM

## Metabolites
Arachidonyl-CoA; Coenzyme A; Cytidine monophosphate; Cytidine triphosphate; Dihydroxyacetone phosphate; Glycerol 3-phosphate; Hydrogen Ion; LysoPA(20:4(5Z,8Z,11Z,14Z)/0:0); NAD; NADH; PA(20:4(5Z,8Z,11Z,14Z)/14:0); PG(16:0/16:0); Phosphate; Pyrophosphate; Tetradecanoyl-CoA ; Water

## References
PMID 16678169, PMID 21173190, PMID 22409430, PMID 16460752, PMID 24549054, PMID 7772607, PMID 14702039, PMID 17974005